De Novo Triacylglycerol Biosynthesis TG(18:1(9Z)/18:2(9Z,12Z)/22:1(13Z)) (SMP0022368, PW023243)

Organism: Homo sapiens
Category: Metabolic

Description
A triglyceride (TG, triacylglycerol, TAG, or triacylglyceride) is an ester derived from glycerol and three fatty acids. Triglycerides are the main constituents of body fat in humans and other animals, as well as vegetable fat. They are also present in the blood to enable the bidirectional transference of adipose fat and blood glucose from the liver, and are a major component of human skin oils. (Wikipedia) De novo biosynthesis of triglycerides is also known as the phosphatidic acid pathway, and it is mainly associated with the liver and adipose tissue. All membrane-localized enzymes are coloured dark green in the image. First, dihydroxyacetone phosphate (or glycerone phosphate) from glycolysis is used by the cytosolic enzyme glycerol-3-phosphate dehydrogenase [NAD(+)] to synthesize sn-glycerol 3-phosphate. Second, the mitochondrial outer membrane enzyme glycerol-3-phosphate acyltransferase esterifies an acyl-group to the sn-1 position of sn-glycerol 3-phosphate to form 1-acyl-sn-glycerol 3-phosphate (lysophosphatidic acid or LPA). The next three steps are localized to the endoplasmic reticulum membrane. The enzyme 1-acyl-sn-glycerol-3-phosphate acyltransferase converts LPA into phosphatidic acid (1,2-diacyl-sn-glycerol 3-phosphate) by esterifying an acyl-group to the sn-2 position of the glycerol backbone. Next, magnesium-dependent phosphatidate phosphatase catalyzes the conversion of phosphatidic acid into diacylglycerol. Last, the enzyme diacylglycerol O-acyltransferase synthesizes triacylglycerol from diacylglycerol and a fatty acyl-CoA.

Reactions
1. NADH + Dihydroxyacetone phosphate + Hydrogen Ion => NAD + Glycerol 3-phosphate; catalysed by Glycerol-3-phosphate dehydrogenase [NAD(+)], cytoplasmic (GPD1)
2. Oleoyl-CoA + Glycerol 3-phosphate => Coenzyme A + LPA(18:1(9Z)/0:0); catalysed by Glycerol-3-phosphate acyltransferase 1, mitochondrial (GPAM)
3. Linoleoyl-CoA + LPA(18:1(9Z)/0:0) => Coenzyme A + PA(18:1(9Z)/18:2(9Z,12Z)); catalysed by 1-acyl-sn-glycerol-3-phosphate acyltransferase alpha (AGPAT1)
4. Water + PA(18:1(9Z)/18:2(9Z,12Z)) => DG(18:1(9Z)/18:2(9Z,12Z)/0:0) + Phosphate; catalysed by Phosphatidate phosphatase LPIN1 (LPIN1)
5. DG(18:1(9Z)/18:2(9Z,12Z)/0:0) + Erucoyl-CoA => Coenzyme A + TG(18:1(9Z)/18:2(9Z,12Z)/22:1(13Z)); catalysed by Diacylglycerol O-acyltransferase 1 (DGAT1)

Linked pathways
Glycolysis via Dihydroxyacetone phosphate

Proteins
Glycerol-3-phosphate acyltransferase 1, mitochondrial (GPAM, Q9HCL2); Glycerol-3-phosphate dehydrogenase [NAD(+)], cytoplasmic (GPD1, P21695); 1-acyl-sn-glycerol-3-phosphate acyltransferase alpha (AGPAT1, Q99943); Diacylglycerol O-acyltransferase 1 (DGAT1, O75907); Phosphatidate phosphatase LPIN1 (LPIN1, Q14693)

Metabolites
Coenzyme A; DG(18:1(9Z)/18:2(9Z,12Z)/0:0); Dihydroxyacetone phosphate; Erucoyl-CoA; Glycerol 3-phosphate; Hydrogen Ion; LPA(18:1(9Z)/0:0); Linoleoyl-CoA; NAD; NADH; Oleoyl-CoA; PA(18:1(9Z)/18:2(9Z,12Z)); Phosphate; TG(18:1(9Z)/18:2(9Z,12Z)/22:1(13Z)); Water

References
PMID 18238778, PMID 21873652, PMID 16214399, PMID 8944226, PMID 24549054, PMID 7772607, PMID 14702039, PMID 17974005